Retinol metabolism in Lactobacillus acidophilus
Subsystem of Lactobacillus acidophilus strain FSI4 (Tjmoutinho/Lactobacillus), a genome-scale metabolic model of Lactobacillus acidophilus. It holds 4 reactions and 3 genes.
The model file names no subsystems; reactions are grouped by the subsystem or pathway that their identifiers have in BiGG, VMH, KEGG or MetaCyc, so a group may be only a fragment of its pathway.

- Palmitoyl-CoA + Retinol <-> CoA + Retinol palmitate in the cytosol. Palmitoyl-CoA:retinol O-acyltransferase (EC 2.3.1.76), encoded by 1579_._28_._peg_._688.
- Retinol + Acyl-CoA <-> CoA + H+ + Retinyl ester in the cytosol. Acyl-CoA:retinol O-acyltransferase (EC 2.3.1.76), encoded by 1579_._28_._peg_._688.
- NAD + Retinol <-> NADH + H+ + Retinal in the cytosol. Retinol:NAD+ oxidoreductase (EC 1.1.1.1, 1.1.1.105), encoded by 1579_._28_._peg_._1089 or 1579_._28_._peg_._451.
- Palmitoyl-CoA + 11-cis-Retinol <-> CoA + 11-cis-Retinyl palmitate in the cytosol. Palmitoyl-CoA:retinol O-acyltransferase (EC 2.3.1.76), encoded by 1579_._28_._peg_._688.

Genes: 1579_._28_._peg_._688, 1579_._28_._peg_._1089, 1579_._28_._peg_._451